One subsystem of AGORA2 Acinetobacter baumannii ABNIH1, a genome-scale metabolic model of Acinetobacter baumannii ABNIH1, version 2.01: 11 reactions and 20 genes.

- 2 Acetyl-CoA <=> Acetoacetyl-CoA + CoA in the cytosol. Acetyl Coenzyme A C-Acetyltransferase (EC 2.3.1.9), encoded by (ABNIH1_RS32485 or ABNIH1_RS34890 or ABNIH1_RS20940 or ABNIH1_RS22285 or ABNIH1_RS20985) or (ABNIH1_RS20940 or ABNIH1_RS25940 or ABNIH1_RS34890 or ABNIH1_RS32485 or ABNIH1_RS22285 or ABNIH1_RS20985).
- chorismate + L-glutamine => anthranilate + L-glutamate + H+ + Pyruvate in the cytosol. anthranilate synthase (EC 4.1.3.27), encoded by 992402.3.1620_2.peg or 992402.3.2365_1.peg.
- anthranilate + 5-Phospho-alpha-D-ribose 1-diphosphate => Diphosphate + N-(5-Phospho-D-ribosyl)anthranilate in the cytosol. anthranilate phosphoribosyltransferase (EC 2.4.2.18), encoded by 992402.3.1623_5.peg.
- N-(5-Phospho-D-ribosyl)anthranilate <=> 1-(2-Carboxyphenylamino)-1-deoxy-D-ribulose 5-phosphate in the cytosol. phosphoribosylanthranilate isomerase (EC 5.3.1.24), encoded by 992402.3.62_6.peg or 992402.3.63_6.peg.
- 1-(2-Carboxyphenylamino)-1-deoxy-D-ribulose 5-phosphate + H+ => C-(3-Indolyl)-glycerol 3-phosphate + CO2 + H2O in the cytosol. indole-3-glycerol-phosphate synthase (EC 4.1.1.48), encoded by 992402.3.1624_9.peg.
- C-(3-Indolyl)-glycerol 3-phosphate + L-serine => Glyceraldehyde 3-phosphate + H2O + L-tryptophan in the cytosol. tryptophan synthase (indoleglycerol phosphate) (EC 4.2.1.20), encoded by 992402.3.64_11.peg or 992402.3.70_10.peg.
- C-(3-Indolyl)-glycerol 3-phosphate <=> Glyceraldehyde 3-phosphate + Indole in the cytosol. (1S,2R)-1-C-(indol-3-yl)glycerol 3-phosphate (EC 4.2.1.20), encoded by ABNIH1_RS20840 and ABNIH1_RS20865.
- Indole + L-serine => H2O + L-tryptophan in the cytosol. tryptophan synthase (indole) (EC 4.2.1.122, 4.2.1.20), encoded by ABNIH1_RS20865 and ABNIH1_RS20840.
- chorismate + Ammonium => anthranilate + H2O + H+ + Pyruvate in the cytosol. anthranilate synthase 2 (EC 4.1.3.27), encoded by ABNIH1_RS28625 and ABNIH1_RS32335.
- N-formyl-L-kynurenine + H2O => L-kynurenine + Formate + H+ in the cytosol. N-Formyl-L-Kynurenine Amidohydrolase (EC 3.5.1.9), encoded by ABNIH1_RS36375.
- H2O + 3-hydroxy-L-kynurenine => 3-hydroxyanthranilate + L-alanine in the cytosol. 3-Hydroxy-L-Kynurenine Hydrolase (EC 3.7.1.3), encoded by ABNIH1_RS36385.

Genes: ABNIH1_RS32485, ABNIH1_RS34890, ABNIH1_RS20940, ABNIH1_RS22285, ABNIH1_RS20985, ABNIH1_RS25940, 992402.3.1623_5.peg, 992402.3.1620_2.peg, 992402.3.2365_1.peg, ABNIH1_RS28625, ABNIH1_RS32335, ABNIH1_RS36375, ABNIH1_RS36385, 992402.3.1624_9.peg, 992402.3.62_6.peg, 992402.3.63_6.peg, 992402.3.64_11.peg, 992402.3.70_10.peg, ABNIH1_RS20865, ABNIH1_RS20840

Subsystem: Tryptophan metabolism